AGORA2 Parabacteroides johnsonii DSM 18315: Peptide metabolism
Organism: Parabacteroides johnsonii DSM 18315
18 reactions and 5 genes.
Reactions are grouped by the subsystem they have in other AGORA2 strains.

reaction | equation | compartment | EC | gene rule | PMID
ALAASP1c: Hydrolysis of L-alanyl-L-aspartate | L-alanyl-L-aspartate + H2O ⇌ L-alanine + L-aspartate | cytoplasm | 3.4.11.23 | (537006.5.peg.1273 and 537006.5.peg.2734) or 537006.5.peg.176 or 537006.5.peg.2036 or 537006.5.peg.3325 | -
ALAGLN1c: Hydrolysis of L-alanyl-L-glutamine | L-alanyl-L-glutamine + H2O ⇌ L-alanine + L-glutamine | cytoplasm | 3.4.11.23 | (537006.5.peg.1273 and 537006.5.peg.2734) or 537006.5.peg.176 or 537006.5.peg.2036 or 537006.5.peg.3325 | -
ALAGLU1c: Hydrolysis of L-alanyl-L-glutamate | L-alanyl-L-glutamate + H2O ⇌ L-alanine + L-glutamate | cytoplasm | 3.4.11.23 | (537006.5.peg.1273 and 537006.5.peg.2734) or 537006.5.peg.176 or 537006.5.peg.2036 or 537006.5.peg.3325 | -
ALAGLY1c: Hydrolysis of L-alanylglycine | L-alanylglycine + H2O ⇌ L-alanine + Glycine | cytoplasm | 3.4.11.23 | (537006.5.peg.1273 and 537006.5.peg.2734) or 537006.5.peg.176 or 537006.5.peg.2036 or 537006.5.peg.3325 | -
ALAHIS1c: Hydrolysis of L-alanyl-L-histidine | L-alanyl-L-histidine + H2O ⇌ L-alanine + L-histidine | cytoplasm | 3.4.11.23 | (537006.5.peg.1273 and 537006.5.peg.2734) or 537006.5.peg.176 or 537006.5.peg.2036 or 537006.5.peg.3325 | -
ALALEU1c: Hydrolysis of L-alanyl-L-leucine | L-alanyl-L-leucine + H2O ⇌ L-alanine + L-leucine | cytoplasm | 3.4.11.23 | (537006.5.peg.1273 and 537006.5.peg.2734) or 537006.5.peg.176 or 537006.5.peg.2036 or 537006.5.peg.3325 | -
ALATHR1c: Hydrolysis of L-alanyl-L-threonine | L-alanyl-L-threonine + H2O ⇌ L-alanine + L-threonine | cytoplasm | 3.4.11.23 | (537006.5.peg.1273 and 537006.5.peg.2734) or 537006.5.peg.176 or 537006.5.peg.2036 or 537006.5.peg.3325 | -
METALA1c: Hydrolysis of L-methionyl-L-alanine | H2O + L-methionyl-L-alanine ⇌ L-alanine + L-methionine | cytoplasm | 3.4.11.23 | (537006.5.peg.1273 and 537006.5.peg.2734) or 537006.5.peg.176 or 537006.5.peg.2036 or 537006.5.peg.3325 | -
GLYMET1c: Hydrolysis of Glycyl-L-methionine | Glycyl-L-methionine + H2O ⇌ Glycine + L-methionine | cytoplasm | 3.4.11.23 | (537006.5.peg.1273 and 537006.5.peg.2734) or 537006.5.peg.176 or 537006.5.peg.2036 or 537006.5.peg.3325 | -
GLYASN1c: Hydrolysis of Glycyl-L-asparagine | Glycyl-L-asparagine + H2O ⇌ L-asparagine + Glycine | cytoplasm | 3.4.11.23 | (537006.5.peg.1273 and 537006.5.peg.2734) or 537006.5.peg.176 or 537006.5.peg.2036 or 537006.5.peg.3325 | -
GLYASP1c: Hydrolysis of Glycyl-L-aspartate | Glycyl-L-aspartate + H2O ⇌ L-aspartate + Glycine | cytoplasm | 3.4.11.23 | (537006.5.peg.1273 and 537006.5.peg.2734) or 537006.5.peg.176 or 537006.5.peg.2036 or 537006.5.peg.3325 | -
GLYGLN1c: Hydrolysis of Glycyl-L-glutamine | Glycyl-L-glutamine + H2O ⇌ L-glutamine + Glycine | cytoplasm | 3.4.11.23 | (537006.5.peg.1273 and 537006.5.peg.2734) or 537006.5.peg.176 or 537006.5.peg.2036 or 537006.5.peg.3325 | -
GLYGLU1c: Hydrolysis of Glycyl-L-glutamate | Glycyl-L-glutamate + H2O ⇌ L-glutamate + Glycine | cytoplasm | 3.4.11.23 | (537006.5.peg.1273 and 537006.5.peg.2734) or 537006.5.peg.176 or 537006.5.peg.2036 or 537006.5.peg.3325 | -
GLYLEUHYDROc: Hydrolysis of Glycylleucine | Glycylleucine + H2O ⇌ Glycine + L-leucine | cytoplasm | 3.4.11.2 | (537006.5.peg.1273 and 537006.5.peg.2734) or 537006.5.peg.176 or 537006.5.peg.2036 or 537006.5.peg.3325 | -
GLYPHEHYc: Hydrolysis of Glycylphenylalanine | Glycylphenylalanine + H2O ⇌ Glycine + L-phenylalanine | cytoplasm | 3.4.11.2 | (537006.5.peg.1273 and 537006.5.peg.2734) or 537006.5.peg.176 or 537006.5.peg.2036 or 537006.5.peg.3325 | -
GLYPROPRO1c: Hydrolysis of Prolylglycine | Glycylproline + H2O ⇌ Glycine + L-proline | cytoplasm | 3.4.13.18 | (537006.5.peg.1273 and 537006.5.peg.2734) or 537006.5.peg.176 or 537006.5.peg.2036 or 537006.5.peg.3325 | -
GLYTYR1c: Hydrolysis of Glycyl-L-tyrosine | Glycyl-L-tyrosine + H2O ⇌ Glycine + L-tyrosine | cytoplasm | 3.4.11.23 | (537006.5.peg.1273 and 537006.5.peg.2734) or 537006.5.peg.176 or 537006.5.peg.2036 or 537006.5.peg.3325 | -
AMPTASEGC: Gly-Cys aminopeptidase | Gly-Cys + H2O → L-cysteine + Glycine | cytoplasm | - | (537006.5.peg.1273 and 537006.5.peg.2734) or 537006.5.peg.176 or 537006.5.peg.2036 or 537006.5.peg.3325 | -

Genes: 537006.5.peg.1273, 537006.5.peg.2734, 537006.5.peg.176, 537006.5.peg.2036, 537006.5.peg.3325